# Tryptophan metabolism - Rhodococcus sp. M8-33
KEGG pathway rhoq00380
Organism: Rhodococcus sp. M8-33 (Prokaryotes > Bacteria > Actinomycetota > Rhodococcus)
Derived from the reference map by orthology, which does not show that the pathway is active here.
Only part of this genome's gene assignments is listed here.
Class: Metabolism > Amino acid metabolism

Reactions:
- 3-Hydroxyanthranilate => Cinnavalininate. 2 3-Hydroxyanthranilate + 4 Oxygen <=> Cinnavalininate + 2 Superoxide + 2 Hydrogen peroxide + 2 H+ (R02670, EC 1.11.1.21, 1.11.1.6). Catalysed by catalase: QWW98_17020; catalase-peroxidase: katG (QWW98_17255).
- Indole-3-acetaldehyde => Indole-3-acetate. Indole-3-acetaldehyde + NAD+ + H2O <=> Indole-3-acetate + NADH + H+ (R02678, EC 1.2.1.3). Catalysed by aldehyde dehydrogenase (NAD+): QWW98_12640, QWW98_15055, QWW98_22920, QWW98_23035, QWW98_27640.
- 3-Indoleacetonitrile => (Indol-3-yl)acetamide. (Indol-3-yl)acetamide <=> 3-Indoleacetonitrile + H2O (R04020, EC 4.2.1.84). Catalysed by nitrile hydratase subunit alpha: nthA (QWW98_21825), nthA (QWW98_28180); nitrile hydratase subunit beta: nthB (QWW98_21830), nthB (QWW98_28175).
- 2-Oxoadipate => Glutaryl-CoA. 2-Oxoadipate + CoA + NAD+ <=> Glutaryl-CoA + CO2 + NADH + H+ (R01933, EC 1.2.1.-). Catalysed by dihydrolipoyl dehydrogenase: lpdA (QWW98_09640), lpdA (QWW98_12290).
- Crotonoyl-CoA => (S)-3-Hydroxybutanoyl-CoA. (S)-3-Hydroxybutanoyl-CoA <=> Crotonoyl-CoA + H2O (R03026, EC 4.2.1.17). Catalysed by enoyl-CoA hydratase: QWW98_06285, QWW98_27970; 3-hydroxyacyl-CoA dehydrogenase / enoyl-CoA hydratase / 3-hydroxybutyryl-CoA epimerase: QWW98_19600.
- (S)-3-Hydroxybutanoyl-CoA => Acetoacetyl-CoA. (S)-3-Hydroxybutanoyl-CoA + NAD+ <=> Acetoacetyl-CoA + NADH + H+ (R01975, EC 1.1.1.35). Catalysed by 3-hydroxyacyl-CoA dehydrogenase / enoyl-CoA hydratase / 3-hydroxybutyryl-CoA epimerase: QWW98_19600.
- Acetoacetyl-CoA => Acetyl-CoA. 2 Acetyl-CoA <=> CoA + Acetoacetyl-CoA (R00238, EC 2.3.1.9). Catalysed by acetyl-CoA C-acetyltransferase: QWW98_16825.
- 5-Hydroxyindoleacetaldehyde => 5-Hydroxyindoleacetate. 5-Hydroxyindoleacetaldehyde + NAD+ + H2O <=> 5-Hydroxyindoleacetate + H+ + NADH (R04903, EC 1.2.1.3). Catalysed by aldehyde dehydrogenase (NAD+): QWW98_12640, QWW98_15055, QWW98_22920, QWW98_23035, QWW98_27640.
